Peptide metabolism in Escherichia coli O45 H2 str 03 EN 705
Subsystem of AGORA2 Escherichia coli O45 H2 str 03 EN 705, a genome-scale metabolic model of Escherichia coli O45 H2 str 03 EN 705, version 2.01. It holds 18 reactions and 8 genes.

1. Hydrolysis of L-alanyl-L-aspartate (ALAASP1c), EC 3.4.11.23
   L-alanyl-L-aspartate + Water <-> L-alanine + L-aspartate  (cytosol)
   Genes: KEU_RS0100350 or KEU_RS0119915 or KEU_RS0103855 or KEU_RS0101325 or KEU_RS0107945 or KEU_RS0101855 or KEU_RS0121095 or (KEU_RS0101855 or KEU_RS0120185)

2. Hydrolysis of L-alanyl-L-glutamine (ALAGLN1c), EC 3.4.11.23
   L-alanyl-L-glutamine + Water <-> L-alanine + L-glutamine  (cytosol)
   Genes: KEU_RS0100350 or KEU_RS0119915 or KEU_RS0103855 or KEU_RS0101325 or KEU_RS0107945 or KEU_RS0101855 or KEU_RS0121095 or (KEU_RS0101855 or KEU_RS0120185)

3. Hydrolysis of L-alanyl-L-glutamate (ALAGLU1c), EC 3.4.11.23
   L-alanyl-L-glutamate + Water <-> L-alanine + L-glutamate  (cytosol)
   Genes: KEU_RS0100350 or KEU_RS0119915 or KEU_RS0103855 or KEU_RS0101325 or KEU_RS0107945 or KEU_RS0101855 or KEU_RS0121095 or (KEU_RS0120185 or KEU_RS0101855)

4. Hydrolysis of L-alanylglycine (ALAGLY1c), EC 3.4.11.23
   L-alanylglycine + Water <-> L-alanine + Glycine  (cytosol)
   Genes: KEU_RS0100350 or KEU_RS0119915 or KEU_RS0103855 or KEU_RS0101325 or KEU_RS0107945 or KEU_RS0101855 or KEU_RS0121095 or (KEU_RS0101855 or KEU_RS0120185)

5. Hydrolysis of L-alanyl-L-histidine (ALAHIS1c), EC 3.4.11.23
   L-alanyl-L-histidine + Water <-> L-alanine + L-histidine  (cytosol)
   Genes: KEU_RS0100350 or KEU_RS0119915 or KEU_RS0103855 or KEU_RS0101325 or KEU_RS0107945 or KEU_RS0101855 or KEU_RS0121095 or (KEU_RS0120185 or KEU_RS0101855)

6. Hydrolysis of L-alanyl-L-leucine (ALALEU1c), EC 3.4.11.23
   L-alanyl-L-leucine + Water <-> L-alanine + L-leucine  (cytosol)
   Genes: KEU_RS0100350 or KEU_RS0119915 or KEU_RS0103855 or KEU_RS0101325 or KEU_RS0107945 or KEU_RS0101855 or KEU_RS0121095 or (KEU_RS0120185 or KEU_RS0101855)

7. Hydrolysis of L-alanyl-L-threonine (ALATHR1c), EC 3.4.11.23
   L-alanyl-L-threonine + Water <-> L-alanine + L-threonine  (cytosol)
   Genes: KEU_RS0100350 or KEU_RS0119915 or KEU_RS0103855 or KEU_RS0101325 or KEU_RS0107945 or KEU_RS0101855 or KEU_RS0121095 or (KEU_RS0120185 or KEU_RS0101855)

8. Hydrolysis of L-methionyl-L-alanine (METALA1c), EC 3.4.11.23
   Water + L-methionyl-L-alanine <-> L-alanine + L-methionine  (cytosol)
   Genes: KEU_RS0100350 or KEU_RS0119915 or KEU_RS0103855 or KEU_RS0101325 or KEU_RS0107945 or KEU_RS0101855 or KEU_RS0121095 or (KEU_RS0120185 or KEU_RS0101855)

9. Hydrolysis of Glycyl-L-methionine (GLYMET1c), EC 3.4.11.23
   Glycyl-L-methionine + Water <-> Glycine + L-methionine  (cytosol)
   Genes: KEU_RS0100350 or KEU_RS0119915 or KEU_RS0103855 or KEU_RS0101325 or KEU_RS0107945 or KEU_RS0101855 or KEU_RS0121095 or (KEU_RS0120185 or KEU_RS0101855)

10. Hydrolysis of Glycyl-L-asparagine (GLYASN1c), EC 3.4.11.23
   Glycyl-L-asparagine + Water <-> L-asparagine + Glycine  (cytosol)
   Genes: KEU_RS0100350 or KEU_RS0119915 or KEU_RS0103855 or KEU_RS0101325 or KEU_RS0107945 or KEU_RS0101855 or KEU_RS0121095 or (KEU_RS0101855 or KEU_RS0120185)

11. Hydrolysis of Glycyl-L-aspartate (GLYASP1c), EC 3.4.11.23
   Glycyl-L-aspartate + Water <-> L-aspartate + Glycine  (cytosol)
   Genes: KEU_RS0100350 or KEU_RS0119915 or KEU_RS0103855 or KEU_RS0101325 or KEU_RS0107945 or KEU_RS0101855 or KEU_RS0121095 or (KEU_RS0101855 or KEU_RS0120185)

12. Hydrolysis of Glycyl-L-glutamine (GLYGLN1c), EC 3.4.11.23
   Glycyl-L-glutamine + Water <-> L-glutamine + Glycine  (cytosol)
   Genes: KEU_RS0100350 or KEU_RS0119915 or KEU_RS0103855 or KEU_RS0101325 or KEU_RS0107945 or KEU_RS0101855 or KEU_RS0121095 or (KEU_RS0120185 or KEU_RS0101855)

13. Hydrolysis of Glycyl-L-glutamate (GLYGLU1c), EC 3.4.11.23
   Glycyl-L-glutamate + Water <-> L-glutamate + Glycine  (cytosol)
   Genes: KEU_RS0100350 or KEU_RS0119915 or KEU_RS0103855 or KEU_RS0101325 or KEU_RS0107945 or KEU_RS0101855 or KEU_RS0121095 or (KEU_RS0120185 or KEU_RS0101855)

14. Hydrolysis of Glycylleucine (GLYLEUHYDROc), EC 3.4.11.2
   Glycylleucine + Water <-> Glycine + L-leucine  (cytosol)
   Genes: KEU_RS0100350 or KEU_RS0119915 or KEU_RS0103855 or KEU_RS0101325 or KEU_RS0107945 or KEU_RS0101855 or KEU_RS0121095 or (KEU_RS0101855 or KEU_RS0120185)

15. Hydrolysis of Glycylphenylalanine (GLYPHEHYc), EC 3.4.11.2
   Glycylphenylalanine + Water <-> Glycine + L-phenylalanine  (cytosol)
   Genes: KEU_RS0100350 or KEU_RS0119915 or KEU_RS0103855 or KEU_RS0101325 or KEU_RS0107945 or KEU_RS0101855 or KEU_RS0121095 or (KEU_RS0101855 or KEU_RS0120185)

16. Hydrolysis of Prolylglycine (GLYPROPRO1c), EC 3.4.13.18
   Glycylproline + Water <-> Glycine + L-proline  (cytosol)
   Genes: KEU_RS0100350 or KEU_RS0119915 or KEU_RS0103855 or KEU_RS0101325 or KEU_RS0107945 or KEU_RS0101855 or KEU_RS0121095 or (KEU_RS0120185 or KEU_RS0101855)

17. Hydrolysis of Glycyl-L-tyrosine (GLYTYR1c), EC 3.4.11.23
   Glycyl-L-tyrosine + Water <-> Glycine + L-tyrosine  (cytosol)
   Genes: KEU_RS0100350 or KEU_RS0119915 or KEU_RS0103855 or KEU_RS0101325 or KEU_RS0107945 or KEU_RS0101855 or KEU_RS0121095 or (KEU_RS0101855 or KEU_RS0120185)

18. Gly-Cys aminopeptidase (AMPTASEGC)
   Gly-Cys + Water -> L-cysteine + Glycine  (cytosol)
   Genes: KEU_RS0100350 or KEU_RS0119915 or KEU_RS0103855 or KEU_RS0101325 or KEU_RS0107945 or KEU_RS0101855 or KEU_RS0121095 or (KEU_RS0101855 or KEU_RS0120185)